Lactobacillus paracasei strain DmW_181 (Tjmoutinho/Lactobacillus): Histidine metabolism
Organism: Lacticaseibacillus paracasei
15 reactions and 15 genes.
The model file names no subsystems; reactions are grouped by the subsystem or pathway that their identifiers have in BiGG, VMH, KEGG or MetaCyc, so a group may be only a fragment of its pathway.

- 2-Oxoglutarate + L-histidinol-phosphate <=> L-Glutamate + imidazole acetol-phosphate in the cytosol. 5-Amino-2-oxopentanoate:2-oxoglutarate aminotransferase (EC 2.6.1.9), encoded by 1597__SBML_DOTpSBML_DOT__peg_._1062 or 1597__SBML_DOTpSBML_DOT__peg_._1072.
- H2O + N-Formyl-L-glutamate <=> L-Glutamate + Formate in the cytosol. N-Formyl-L-glutamate amidohydrolase (EC 3.5.1.68), encoded by 1597__SBML_DOTpSBML_DOT__peg_._1189.
- L-Glutamate + Formamide => H2O + N-Formimino-L-glutamate in the cytosol. N-Formimino-L-glutamate formiminohydrolase (EC 3.5.3.8), encoded by 1597__SBML_DOTpSBML_DOT__peg_._2406.
- L-Glutamate + 5-Formiminotetrahydrofolate <=> Tetrahydrofolate + N-Formimino-L-glutamate in the cytosol. 5-Formiminotetrahydrofolate:L-glutamate N-formiminotransferase (EC 2.1.2.5), encoded by 1597__SBML_DOTpSBML_DOT__peg_._1265.
- H2O + N-Formyl-L-aspartate <=> L-Aspartate + Formate in the cytosol. N-Formyl-L-aspartate amidohydrolase (EC 3.5.1.15, 3.5.1.8), encoded by 1597__SBML_DOTpSBML_DOT__peg_._1933.
- ATP + PRPP => PPi + H+ + Phosphoribosyl-ATP in the cytosol. 1-(5-phospho-D-ribosyl)-ATP:diphosphate phospho-alpha-D-ribosyl-transferase (EC 2.4.2.17), encoded by 1597__SBML_DOTpSBML_DOT__peg_._1071.
- H2O + Phosphoribosyl-ATP => PPi + 2 H+ + Phosphoribosyl-AMP in the cytosol. Phosphoribosyl-ATP pyrophosphohydrolase (EC 3.6.1.31), encoded by 1597__SBML_DOTpSBML_DOT__peg_._1063 and 1597__SBML_DOTpSBML_DOT__peg_._1064.
- H2O + Phosphoribosyl-AMP <=> phosphoribosylformiminoaicar-phosphate in the cytosol. 1-(5-phospho-D-ribosyl)-AMP 1,6-hydrolase (EC 3.5.4.19), encoded by 1597__SBML_DOTpSBML_DOT__peg_._1063 and 1597__SBML_DOTpSBML_DOT__peg_._1064.
- H+ + phosphoribosylformiminoaicar-phosphate <=> phosphoribulosylformimino-AICAR-phosphate in the cytosol. N-(5'-Phospho-D-ribosylformimino)-5-amino-1- (5''-phospho-D-ribosyl)-4-imidazolecarboxamide ketol-isomerase (EC 5.3.1.16), encoded by 1597__SBML_DOTpSBML_DOT__peg_._1066.
- L-Glutamine + phosphoribulosylformimino-AICAR-phosphate => L-Glutamate + 2 H+ + D-erythro-imidazol-glycerol-phosphate + AICAR in the cytosol. Imidazole-glycerol-3-phosphate synthase (EC 2.4.2.-, 4.1.3.-, 4.3.2.10), encoded by 1597__SBML_DOTpSBML_DOT__peg_._1065.
- D-erythro-imidazol-glycerol-phosphate => H2O + imidazole acetol-phosphate in the cytosol. D-erythro-1-(Imidazol-4-yl)glycerol 3-phosphate hydro-lyase (EC 4.2.1.19), encoded by 1597__SBML_DOTpSBML_DOT__peg_._1068.
- H2O + L-histidinol-phosphate => Phosphate + L-Histidinol in the cytosol. L-Histidinol-phosphate phosphohydrolase (EC 3.1.3.15), encoded by 1597__SBML_DOTpSBML_DOT__peg_._3346.
- NAD + L-Histidinol <=> NADH + H+ + L-Histidinal in the cytosol. L-Histidinol:NAD+ oxidoreductase (EC 1.1.1.23), encoded by 1597__SBML_DOTpSBML_DOT__peg_._1069 or 1597__SBML_DOTpSBML_DOT__peg_._1069.
- H2O + NAD + L-Histidinal => NADH + 2 H+ + L-Histidine in the cytosol. L-Histidinal:NAD+ oxidoreductase (EC 1.1.1.23), encoded by 1597__SBML_DOTpSBML_DOT__peg_._1069 or 1597__SBML_DOTpSBML_DOT__peg_._1069.
- H2O + Anserine <=> beta-Alanine + 1-Methylhistidine in the cytosol. beta-Alanyl-N(pai)-methyl-L-histidine hydrolase (EC 3.4.13.20, 3.4.13.5), encoded by 1597__SBML_DOTpSBML_DOT__peg_._1696.

Genes: 1597__SBML_DOTpSBML_DOT__peg_._1062, 1597__SBML_DOTpSBML_DOT__peg_._1072, 1597__SBML_DOTpSBML_DOT__peg_._1071, 1597__SBML_DOTpSBML_DOT__peg_._3346, 1597__SBML_DOTpSBML_DOT__peg_._1069, 1597__SBML_DOTpSBML_DOT__peg_._1189, 1597__SBML_DOTpSBML_DOT__peg_._1063, 1597__SBML_DOTpSBML_DOT__peg_._1064, 1597__SBML_DOTpSBML_DOT__peg_._1696, 1597__SBML_DOTpSBML_DOT__peg_._1066, 1597__SBML_DOTpSBML_DOT__peg_._1933, 1597__SBML_DOTpSBML_DOT__peg_._1065, 1597__SBML_DOTpSBML_DOT__peg_._2406, 1597__SBML_DOTpSBML_DOT__peg_._1068, 1597__SBML_DOTpSBML_DOT__peg_._1265